. (ModelSEED/MicrobiomeNotebooks), a genome-scale metabolic model of Bacteroides rodentium: subsystems with one or two reactions
The model file names no subsystems; reactions are grouped by the subsystem or pathway that their identifiers have in BiGG, VMH, KEGG or MetaCyc, so a group may be only a fragment of its pathway.

S-adenosyl-L-methionine cycle I
1. S-ribosylhomocysteine lyase, EC 4.4.1.21
   S-Ribosylhomocysteine => Homocysteine + 4-5-dihydroxy-2-3-pentanedione  (cytosol)
   Genes: JCDIFE_03265

superpathway of (Kdo)2-lipid A biosynthesis
1. D-arabinose-5-phosphate aldose-ketose-isomerase, EC 5.3.1.13
   D-Arabinose5-phosphate <=> D-Ribulose5-phosphate  (cytosol)
   Genes: JCDIFE_05045

D-arabinose degradation II
1. D-arabinose aldose-ketose-isomerase, EC 5.3.1.3
   D-Arabinose <=> D-Ribulose  (cytosol)
   Genes: JCDIFE_04375

Taurine and hypotaurine metabolism
1. ATP:acetate phosphotransferase, EC 2.7.2.1, 2.7.2.15
   ATP + Acetate <=> ADP + Acetylphosphate  (cytosol)
   Genes: JCDIFE_01975
2. acetyl-CoA:phosphate acetyltransferase, EC 2.3.1.8
   Phosphate + Acetyl-CoA <=> CoA + Acetylphosphate  (cytosol)
   Genes: JCDIFE_01980

2-deoxy-D-glucose 6-phosphate degradation
1. 2-deoxy-D-gluconate 3-dehydrogenase, EC 1.1.1.125
   NAD + 2-Deoxy-D-gluconate <=> NADH + H+ + 3-Dehydro-2-deoxy-D-gluconate  (cytosol)
   Genes: JCDIFE_03900

spermine and spermidine degradation I
1. Spermidine acetyltransferase, EC 2.3.1.57
   Acetyl-CoA + Spermidine => CoA + H+ + N1-Acetylspermidine  (cytosol)
   Genes: JCDIFE_13780

Inositol phosphate metabolism
1. 1D-myo-Inositol 1-phosphate phosphohydrolase, EC 3.1.3.25
   H2O + Inositol 1-phosphate => Phosphate + L-Inositol  (cytosol)
   Genes: JCDIFE_03060
2. 1D-myo-Inositol 4-phosphate phosphohydrolase, EC 3.1.3.25
   H2O + Inositol 4-phosphate => Phosphate + L-Inositol  (cytosol)
   Genes: JCDIFE_03060

Phenylalanine metabolism
1. acetaldehyde:NAD+ oxidoreductase (CoA-acetylating), EC 1.2.1.10
   NAD + CoA + Acetaldehyde <=> NADH + Acetyl-CoA + H+  (cytosol)
   Genes: JCDIFE_11335
2. L-Phenylalanine:2-oxoglutarate aminotransferase, EC 2.6.1.1, 2.6.1.5, 2.6.1.57
   2-Oxoglutarate + L-Phenylalanine <=> L-Glutamate + Phenylpyruvate  (cytosol)
   Genes: JCDIFE_00545 or JCDIFE_01705 or JCDIFE_13800 or JCDIFE_16700 or JCDIFE_00545 or JCDIFE_11585

poly(ribitol phosphate) wall teichoic acid biosynthesis I (B. subtilis)
1. UDP-N-acetyl-D-mannosamine:N-acetyl-beta-D-glucosaminyldiphosphoundecaprenol beta-1,4-N-acetylmannosaminyltransferase, EC 2.4.1.187
   UDP-N-acetyl-D-mannosamine + Undecaprenyl diphospho N-acetyl-glucosamine <=> UDP + N-Acetyl-beta-D-mannosaminyl-1,4-N-acetyl-D- glucosaminyldiphosphoundecaprenol  (cytosol)
   Genes: JCDIFE_17840

Steroid hormone biosynthesis
1. Estrone 3-sulfate sulfohydrolase, EC 3.1.6.1, 3.1.6.2
   H2O + Estrone 3-sulfate <=> Sulfate + H+ + Estrone  (cytosol)
   Genes: JCDIFE_05245 or JCDIFE_05475 or JCDIFE_17535

L-lysine biosynthesis I
1. L-Aspartate-4-semialdehyde hydro-lyase (adding pyruvate and cyclizing), EC 4.2.1.52
   Pyruvate + L-Aspartate4-semialdehyde => 2 H2O + H+ + Dihydrodipicolinate  (cytosol)
   Genes: JCDIFE_15730

Carbon fixation in photosynthetic organisms
1. Sedoheptulose 1,7-bisphosphate D-glyceraldehyde-3-phosphate-lyase, EC 4.1.2.-, 4.1.2.13
   Sedoheptulose 1,7-bisphosphate <=> Glycerone-phosphate + D-Erythrose4-phosphate  (cytosol)
   Genes: JCDIFE_19130
2. D-Fructose 6-phosphate:D-glyceraldehyde-3-phosphate glycolaldehyde transferase, EC 2.2.1.1
   D-fructose-6-phosphate + Glyceraldehyde3-phosphate <=> D-Xylulose5-phosphate + D-Erythrose4-phosphate  (cytosol)
   Genes: JCDIFE_02265 or JCDIFE_02270 or JCDIFE_18135 or JCDIFE_02265 or JCDIFE_02270

1,3-propanediol biosynthesis (engineered)
1. D-glucose transport in via proton symport
   D-Glucose [extracellular] + H+ [extracellular] => D-Glucose [cytosol] + H+ [cytosol]
   Genes: JCDIFE_13895

superoxide radicals degradation
1. Superoxide:superoxide oxidoreductase, EC 1.15.1.1
   O2 + H2O2 => 2 H+ + 2 O2-  (cytosol)
   Genes: JCDIFE_13715

Ubiquinone and other terpenoid-quinone biosynthesis
1. rxn03397_c0, EC 2.1.1.201
   S-Adenosyl-L-methionine + 2-Octaprenyl-6-methoxy-1,4-benzoquinone => S-Adenosyl-homocysteine + H+ + 2-Octaprenyl-3-methyl-6-methoxy-1,4-benzoquinone  (cytosol)
   Genes: JCDIFE_09465
2. L-Tyrosine:2-oxoglutarate aminotransferase, EC 2.6.1.1, 2.6.1.5, 2.6.1.57
   2-Oxoglutarate + L-Tyrosine <=> L-Glutamate + p-hydroxyphenylpyruvate  (cytosol)
   Genes: JCDIFE_00545 or JCDIFE_01705 or JCDIFE_13800 or JCDIFE_16700 or JCDIFE_00545 or JCDIFE_11585

Nitrogen metabolism
1. ammonia:NAD+ oxidoreductase, EC 1.7.1.10, 1.7.99.1
   H2O + NAD + NH3 <=> NADH + 2 H+ + Hydroxylamine  (cytosol)
   Genes: JCDIFE_17380
2. carbamate hydro-lyase, EC 3.5.1.110, 4.2.1.104
   2 H+ + Carbamate => CO2 + NH3  (cytosol)

rubber biosynthesis
1. Farnesyl diphosphate:Isopentenyl diphosphate farnesyl cistransferase, EC 2.5.1.-
   Isopentenyldiphosphate + Farnesyldiphosphate => PPi + H+ + trans,trans,cis-Geranylgeranyl diphosphate  (cytosol)
   Genes: JCDIFE_01855

Sulfur metabolism
1. 3'-Phospho-5'-adenylyl sulfate 3'-phosphohydrolase, EC 3.1.3.7
   H2O + 3-phosphoadenylylsulfate => Phosphate + APS  (cytosol)
   Genes: JCDIFE_18000
2. adenosine 3',5'-bisphosphate,sulfite:oxidized-thioredoxin oxidoreductase (3'-phosphoadenosine-5'-phosphosulfate -forming), EC 1.8.4.8
   3-phosphoadenylylsulfate + trdrd => Adenosine 3-5-bisphosphate + H+ + Sulfite + trdox  (cytosol)
   Genes: JCDIFE_05930 or JCDIFE_08335 or JCDIFE_18945 or JCDIFE_18950

Glutathione metabolism
1. L-cysteinylglycine dipeptidase, EC 3.4.11.1, 3.4.11.2, 3.4.11.23
   H2O + Cys-Gly <=> Glycine + L-Cysteine  (cytosol)
   Genes: JCDIFE_04870 or JCDIFE_13495 or JCDIFE_16250 or JCDIFE_20495 or JCDIFE_08620 or JCDIFE_20020

heterolactic fermentation
1. rxn11040, EC 1.1.1.343, 1.1.1.44
   NAD + 6-Phospho-D-gluconate => NADH + CO2 + D-Ribulose5-phosphate  (cytosol)
   Genes: JCDIFE_13050

Tyrosine metabolism
1. 4-fumarylacetoacetate fumarylhydrolase, EC 3.7.1.2
   H+ + Fumarate + Acetoacetate <=> H2O + Fumarylacetoacetate  (cytosol)
   Genes: JCDIFE_01355
2. L-tyrosine carboxy-lyase (tyramine-forming), EC 4.1.1.25, 4.1.1.28
   H+ + L-Tyrosine => Tyramine + CO2  (cytosol)

D-Alanine metabolism
1. alanine racemase, EC 5.1.1.1
   L-Alanine <=> D-Alanine  (cytosol)
   Genes: JCDIFE_08805
2. D-AlanineD-Alanine ligase (ADP-forming), EC 6.3.2.4
   ATP + 2 D-Alanine => ADP + Phosphate + H+ + Ala-Ala  (cytosol)
   Genes: JCDIFE_01915

superpathway of methylglyoxal degradation
1. D-lactate dehydrogenase, EC 1.1.-.-, 1.1.2.4, 1.1.5.-
   D-Lactate + Ubiquinone-8 => Pyruvate + Ubiquinol-8  (cytosol)
   Genes: JCDIFE_17465

aerobic respiration I (cytochrome c)
1. dihydronicotinamide adenine dinucleotide-coenzyme Q reductase, EC 1.6.5.2, 1.6.5.3, 1.6.5.9
   NADH + H+ + Ubiquinone-8 => NAD + Ubiquinol-8  (cytosol)
   Genes: JCDIFE_15030 or JCDIFE_17000
2. fumarate reductase complex (i.e. FRD, involved in anaerobic respiration, repressed in aerobic respiration), EC 1.3.5.1, 1.3.99.1
   Succinate + Ubiquinone-8 => Fumarate + Ubiquinol-8  (cytosol)
   Genes: JCDIFE_03655 and JCDIFE_03660 and JCDIFE_03660 and JCDIFE_03650 and JCDIFE_03655

vancomycin resistance I
1. D-Ala-D-Ala dipeptidase, EC 3.4.13.22, 3.4.17.14
   H2O + Ala-Ala <=> 2 D-Alanine  (cytosol)
   Genes: JCDIFE_03450

ophiobolin F biosynthesis
1. geranylgeranyl-diphosphate:isopentenyl-diphosphate transtransferase, EC 2.5.1.81
   Isopentenyldiphosphate + Geranylgeranyl diphosphate => PPi + H+ + pendp  (cytosol)
   Genes: JCDIFE_04715

enterobacterial common antigen biosynthesis
1. UDP-N-acetyl-D-glucosamine:undecaprenyl-phosphate N-acetyl-D-glucosamine phosphotransferase, EC 2.7.8.33
   UDP-N-acetylglucosamine + Undecaprenylphosphate <=> UMP + Undecaprenyl diphospho N-acetyl-glucosamine  (cytosol)
   Genes: JCDIFE_07565 or JCDIFE_12245 or JCDIFE_16025 or JCDIFE_18630

phenylmercury acetate degradation
1. Hg:NADP+ oxidoreductase, EC 1.16.1.1
   NADP + Hg <=> NADPH + H+ + Hg2+  (cytosol)
   Genes: JCDIFE_10285 or JCDIFE_14100

Glycerolipid metabolism
1. ATP:glycerol 3-phosphotransferase, EC 2.7.1.30
   ATP + Glycerol => ADP + H+ + Glycerol-3-phosphate  (cytosol)
   Genes: JCDIFE_02260
2. Glycerol:NAD+ oxidoreductase, EC 1.1.1.-, 1.1.1.1, 1.1.1.21
   NAD + Glycerol <=> NADH + H+ + D-Glyceraldehyde  (cytosol)
   Genes: JCDIFE_11335

beta-Alanine metabolism
1. L-aspartate 1-carboxy-lyase (beta-alanine-forming), EC 4.1.1.11, 4.1.1.15
   L-Aspartate + H+ => CO2 + beta-Alanine  (cytosol)
   Genes: JCDIFE_09735
2. (R)-Pantoate:beta-alanine ligase (AMP-forming), EC 6.3.2.1
   ATP + beta-Alanine + Pantoate => PPi + AMP + 2 H+ + PAN  (cytosol)
   Genes: JCDIFE_09730

long-chain fatty acid activation
1. acyl-coenzyme A ligase, EC 6.2.1.3
   ATP + CoA + ocdca => PPi + AMP + H+ + strcoa  (cytosol)
   Genes: JCDIFE_00050 or JCDIFE_02655 or JCDIFE_03260 or JCDIFE_13025 or JCDIFE_15990
2. acyl-coenzyme A ligase, EC 6.2.1.3
   ATP + CoA + Myristic acid => PPi + AMP + H+ + Myristoyl-CoA  (cytosol)
   Genes: JCDIFE_00050 or JCDIFE_02655 or JCDIFE_03260 or JCDIFE_13025 or JCDIFE_15990

Carbon fixation pathways in prokaryotes
1. Succinate:(acceptor) oxidoreductase, EC 1.3.99.1
   FAD + Succinate + H+ => Fumarate + FADH2  (cytosol)
   Genes: JCDIFE_03655 and JCDIFE_03660

Caprolactam degradation
1. epsilon-Caprolactone lactonohydrolase, EC 3.1.1.-, 3.1.1.17
   H2O + 2-Oxepanone <=> H+ + 6-Hydroxyhexanoate  (cytosol)
   Genes: JCDIFE_05115 or JCDIFE_10960 or JCDIFE_10965

Aminobenzoate degradation
1. 4-Nitrophenyl phosphate phosphohydrolase, EC 3.1.3.1, 3.1.3.2, 3.1.3.41
   H2O + 4-Nitrophenyl phosphate => Phosphate + PNP  (cytosol)
   Genes: JCDIFE_00475 or JCDIFE_01970 or JCDIFE_02285 or JCDIFE_05055 or JCDIFE_10985

9-decynoate biosynthesis
1. acyl-[acyl-carrier-protein] synthetase  (n-C10:0), EC 6.2.1.20
   ATP + Decanoate + ACP => PPi + AMP + H+ + Decanoyl-ACP  (cytosol)
   Genes: JCDIFE_05410

muropeptide degradation
1. L-alanyl-gamma-glutamate epimerase, EC 5.1.1.-, 5.1.1.20
   L-alanine-D-glutamate <=> L-alanine-L-glutamate  (cytosol)
   Genes: JCDIFE_17035

sedoheptulose bisphosphate bypass
1. ATP:Sedoheptulose 7-phosphate 1-phosphotransferase, EC 2.7.1.11
   ATP + Sedoheptulose7-phosphate => ADP + H+ + Sedoheptulose 1,7-bisphosphate  (cytosol)
   Genes: JCDIFE_05395 or JCDIFE_10070

superpathway of purine nucleotides de novo biosynthesis II
1. glycinamide ribonucleotide transformylase, EC 2.1.2.-
   ATP + Formate + GAR => ADP + Phosphate + H+ + N-Formyl-GAR  (cytosol)
   Genes: JCDIFE_15890

pentose phosphate pathway (oxidative branch) I
1. D-glucose-6-phosphate:NADP+ 1-oxidoreductase, EC 1.1.1.363, 1.1.1.49
   NADP + D-glucose-6-phosphate => NADPH + H+ + 6-phospho-D-glucono-1-5-lactone  (cytosol)
   Genes: JCDIFE_13055

Sphingolipid metabolism
1. Palmitoyl-CoA:L-serine C-palmitoyltransferase (decarboxylating), EC 2.3.1.50
   L-Serine + H+ + Palmitoyl-CoA => CoA + CO2 + 3-Dehydrosphinganine  (cytosol)
   Genes: JCDIFE_15595

lactate biosynthesis (archaea)
1. RXN-8075
   Glyceraldehyde3-phosphate => Phosphate + enolaldehyde  (cytosol)
   Genes: JCDIFE_00640

thiazole biosynthesis II (aerobic bacteria)
1. thiazole synthase, EC 2.8.1.10
   1-deoxy-D-xylulose5-phosphate + Iminoglycine + C-terminal Gly-NH-CH(2)-C(O)SH residue => 2 H2O + H+ + (2R,5Z)-4-methyl-5-[2-(phosphonatooxy)ethylidene]-2,5-dihydro-1,3-thiazole-2-carboxylate + C-terminal Gly-Gly residue  (cytosol)
   Genes: JCDIFE_14925
2. ATP:[ThiS] adenylyltransferase, EC 2.7.7.73, 2.7.7.M15
   ATP + C-terminal Gly-Gly residue => PPi + Adenylated-ThiS-Proteins  (cytosol)
   Genes: JCDIFE_14910

pyruvate fermentation to acetate and lactate I
1. pyruvate:NAD+ 2-oxidoreductase (CoA-acetylating), EC 1.2.1.-, 1.2.1.M10, 1.2.4.1
   NAD + CoA + Pyruvate => NADH + CO2 + Acetyl-CoA  (cytosol)
   Genes: JCDIFE_04190

superpathway of branched chain amino acid biosynthesis
1. (R)-2,3-Dihydroxy-3-methylbutanoate:NADP+ oxidoreductase (isomerizing), EC 1.1.1.86
   NADP + (2R)-2,3-dihydroxy-3-methylbutanoate <=> NADPH + H+ + (2S)-2-hydroxy-2-methyl-3-oxobutanoate  (cytosol)
   Genes: JCDIFE_10030 or JCDIFE_11925

ATP biosynthesis
1. F(1)-ATPase, EC 3.6.3.14, 7.1.2.2
   ADP [cytosol] + Phosphate [cytosol] + 4 H+ [extracellular] <=> H2O [cytosol] + ATP [cytosol] + 3 H+ [cytosol]
   Genes: JCDIFE_16550 or JCDIFE_16580 or JCDIFE_16575 or JCDIFE_16545 or JCDIFE_16555 or JCDIFE_16560 or JCDIFE_16570

thiamine diphosphate biosynthesis I (E. coli)
1. thiamin phosphate synthase, EC 2.5.1.3
   2 H+ + 4-Amino-2-methyl-5-diphosphomethylpyrimidine + (2R,5Z)-4-methyl-5-[2-(phosphonatooxy)ethylidene]-2,5-dihydro-1,3-thiazole-2-carboxylate => CO2 + PPi + Thiamine phosphate  (cytosol)
   Genes: JCDIFE_14930

biotin biosynthesis II
1. L-lysine:8-amino-7-oxononanoate aminotransferase, EC 2.6.1.105
   L-Lysine + 8-Amino-7-oxononanoate <=> 7-8-Diaminononanoate + Allysine  (cytosol)
   Genes: JCDIFE_16665

thiazole biosynthesis I (facultative anaerobic bacteria)
1. [c0], EC 4.1.99.19
   NADPH + S-Adenosyl-L-methionine + L-Tyrosine => NADP + L-Methionine + p-Cresol + 5'-Deoxyadenosine + Iminoglycine  (cytosol)
   Genes: JCDIFE_14915

methylerythritol phosphate pathway I
1. [c0], EC 1.17.7.3
   H2O + 1-Hydroxy-2-methyl-2-butenyl 4-diphosphate + Oxidized-flavodoxins <=> 2 H+ + 2-C-methyl-D-erythritol2-4-cyclodiphosphate + Reduced-flavodoxins  (cytosol)
   Genes: JCDIFE_03025

lipoate biosynthesis and incorporation III (Bacillus)
1. octanoyl:GcvH transferase, EC 2.3.1.181
   Octanoyl-ACP + Gcv-H <=> H+ + ACP + N(6)-octanoyl-L-lysine residue  (cytosol)
   Genes: JCDIFE_13355

mycobacterial sulfolipid biosynthesis
1. [c0], EC 2.8.2.37
   3-phosphoadenylylsulfate + TRHL => Adenosine 3-5-bisphosphate + H+ + 2-O-sulfo-alpha,alpha-trehalose  (cytosol)
   Genes: JCDIFE_17965

thioredoxin pathway
1. NADPH-thioredoxin reductase, EC 1.8.1.9
   NADP + Red-Thioredoxin <=> NADPH + H+ + Ox-Thioredoxin  (cytosol)
   Genes: JCDIFE_10835

glycogen degradation I
1. maltodextrin phosphorylase, EC 2.4.1.1
   Phosphate + Maltotetraose <=> Glucose-1-phosphate + Amylotriose  (cytosol)
   Genes: JCDIFE_16590

thiazole component of thiamine diphosphate biosynthesis I
1. cysteine:[ThiI sulfur-carrier protein]-L-cysteine sulfurtransferase desulfurase
   L-Cysteine + Sulfur-Carrier-Proteins-ThiI => L-Alanine + C15812  (cytosol)
   Genes: JCDIFE_05730

archaetidylinositol biosynthesis
1. [c0], EC 2.7.8.39
   Inositol 3-phosphate + 5'-O-[({[(2S)-2,3-bis{[(3R,7R,11R)-3,7,11,15-tetramethylhexadecyl]oxy}propoxy]phosphinato}oxy)phosphinato]cytidine => CMP + H+ + (2S)-2,3-bis{[(3R,7R,11R)-3,7,11,15-tetramethylhexadecyl]oxy}propyl (1S,2R,3S,4S,5R,6R)-2,3,4,6-tetrahydroxy-5-(phosphonatooxy)cyclohexyl phosphate  (cytosol)
   Genes: JCDIFE_19045
2. [c0]
   H2O + (2S)-2,3-bis{[(3R,7R,11R)-3,7,11,15-tetramethylhexadecyl]oxy}propyl (1S,2R,3S,4S,5R,6R)-2,3,4,6-tetrahydroxy-5-(phosphonatooxy)cyclohexyl phosphate => Phosphate + 2,3-O-diphytanyl-sn-glycero-1-phospho-myo-inositol  (cytosol)
   Genes: JCDIFE_19045

tetrahydromethanopterin biosynthesis
1. [c0], EC 4.3.2.-
   4-(beta-D-ribofuranosyl)-N-succinylaminobenzene 5'-phosphate <=> Fumarate + (1S)-1-(4-aminophenyl)-1,4-anhydro-5-O-phosphonato-D-ribitol  (cytosol)
   Genes: JCDIFE_01430

phosphopantothenate biosynthesis III (archaebacteria)
1. [c0], EC 2.1.2.11
   H2O + 3-Methyl-2-oxobutanoate + 5,10-Methylenetetrahydromethanopterin <=> 2-Dehydropantoate + H4MPT  (cytosol)
   Genes: JCDIFE_15915

aminopropanol phosphate biosynthesis II
1. L-2-amino-3-oxobutanoate decarboxylation (spontaneous)
   H+ + L-2-Amino-acetoacetate => CO2 + Aminoacetone  (cytosol)

L-lysine degradation VII
1. RXN-8243
   H2O2 + 2-Oxo-6-aminocaproate => H2O + CO2 + 5-Aminopentanoate  (cytosol)

coenzyme M biosynthesis I
1. sulfomethyl thiazolidine synthase
   Sulfoacetaldehyde + L-Cysteine => 2-(sulfomethyl)thiazolidine-4-carboxylic acid + H2O  (cytosol)
2. coenzyme M synthase
   sulfoethylcysteine + H2O => NH3 + Pyruvate + CoM  (cytosol)